Reactions with no subsystem in an organism or community that the file does not name (part 1 of 2)
Subsystem of Sedimentibacter.8_gf (freiburgermsu/MSCommunity), a genome-scale metabolic model of an organism or community that the file does not name. It holds 197 reactions and 141 genes.

reaction | equation | compartment | EC | gene rule | PMID
rxn05250_c0: FACOAL160(ISO) | ATP + CoA + fa6 => PPi + AMP + fa6coa | cytosol | 6.2.1.3 | fde5fbd4507f68a2eabc92fb449d9965_994 | -
rxn02632_c0: (S,S)-Butane-2,3-diol:NAD+ oxidoreductase | NAD + (S,S)-2,3-Butanediol <=> NADH + H+ + (S)-Acetoin | cytosol | - | fde5fbd4507f68a2eabc92fb449d9965_731 | -
rxn05457_c0: [Acyl-carrier-protein] acetyltransferase | CoA + Myristoyl-ACP <=> Myristoyl-CoA + ACP | cytosol | - | fde5fbd4507f68a2eabc92fb449d9965_1152 | -
rxn08015_c0: acyl-[acyl-carrier-protein] synthetase  (n-C14:1) | ATP + ACP + tetradecenoate => PPi + AMP + H+ + Tetradecenoyl-ACP | cytosol | 6.2.1.20 | fde5fbd4507f68a2eabc92fb449d9965_478 | -
bio1: GramNegativeBiomass | 0.0185166 DNA + 0.520917 Protein + 0.0580167 mRNA + 0.00665309 CoA + 0.00665309 ACP + 0.00665309 NAD + 0.00665309 NADP + 0.00665309 K+ + 0.00665309 Mg + 0.00665309 fe3 + 0.00665309 Ca2+ + 0.00665309 Cl- + 0.00665309 Co2+ + 0.00665309 Cu2+ + 0.00665309 FAD + 0.00665309 Fe2+ + 0.00665309 Mn2+ + 0.00665309 Sulfate + 0.00665309 Zn2+ + 0.00665309 Pyridoxal phosphate + 0.00665309 Riboflavin + 0.00665309 S-Adenosyl-L-methionine + 0.00665309 10-Formyltetrahydrofolate + 0.00665309 Tetrahydrofolate + 0.00665309 5-Methyltetrahydrofolate + 0.00665309 GSH + 0.00665309 Heme + 0.00665309 Siroheme + 0.00665309 Spermidine + 0.00665309 Putrescine + 0.00665309 TPP + 0.00665309 Ubiquinone-8 + 0.00665309 2-Demethylmenaquinone 8 + 0.00665309 Menaquinone 8 + 0.00665309 Calomide + 0.00665309 BIOT + 0.00665309 FMN + 0.00665309 UDP-N-acetylglucosamine + 0.0225795 Stearoylcardiolipin (B. subtilis) + 0.0225795 Phosphatidylglycerol dioctadecanoyl + 0.0225795 phosphatidylethanolamine dioctadecanoyl + 0.00300115 Stearoyllipoteichoic acid (n=24), linked, unsubstituted + 0.00300115 Stearoyllipoteichoic acid (n=24), linked, glucose substituted + 0.00300115 Stearoyllipoteichoic acid (n=24), linked, N-acetyl-D-glucosamine + 0.00300115 Stearoyllipoteichoic acid (n=24), linked, D-alanine substituted + 0.00300115 glycerol teichoic acid (n=45), linked, unsubstituted + 0.00300115 glycerol teichoic acid (n=45), linked, D-ala substituted + 0.00300115 glycerol teichoic acid (n=45), linked, glucose substituted + 0.00300115 tcam + 0.00300115 Bactoprenyl diphosphate + 0.00300115 Peptidoglycan polymer (n subunits) + 40 ATP + 40 H2O => 0.00665309 apo-ACP + 39.9933 Phosphate + 0.00665309 Dimethylbenzimidazole + 0.00665309 Cobinamide + 0.0120046 Peptidoglycan polymer (n-1 subunits) + 40 ADP + 40 H+ + Biomass | cytosol | - | - | -
rxn10195_c0: Teichoic acid (glucose substituted) export | Prenol-45n teichoic acid-glucose substituted + Peptidoglycan polymer (n-1 subunits) <=> H+ + Undecaprenylphosphate + glycerol teichoic acid (n=45), linked, glucose substituted | cytosol | 3.6.3.40 | fde5fbd4507f68a2eabc92fb449d9965_958 | -
rxn10194_c0: Teichoic acid (unsubstituted) export | Prenol-45n teichoic acid + Peptidoglycan polymer (n-1 subunits) <=> H+ + Undecaprenylphosphate + glycerol teichoic acid (n=45), linked, unsubstituted | cytosol | 3.6.3.40 | fde5fbd4507f68a2eabc92fb449d9965_958 | -
rxn10196_c0: Teichoic acid (D-alanine substituted) export | Prenol-45n teichoic acid-alanine substituted + Peptidoglycan polymer (n-1 subunits) <=> H+ + Undecaprenylphosphate + glycerol teichoic acid (n=45), linked, D-ala substituted | cytosol | 3.6.3.40 | fde5fbd4507f68a2eabc92fb449d9965_958 | -
rxn10199_c0: Peptidoglycan subunit synthesis | Undecaprenyl-diphospho-N-acetylmuramoyl--N-acetylglucosamine-L-ala-D-glu-meso-2-6-diaminopimeloyl-D-ala-D-ala + Peptidoglycan polymer (n-1 subunits) <=> Bactoprenyl diphosphate + Peptidoglycan polymer (n subunits) | cytosol | - | fde5fbd4507f68a2eabc92fb449d9965_923 | -
rxn12637_c0: aminopeptidase | H2O + gly-asp-L <=> Glycine + L-Aspartate | cytosol | 3.4.13.18 | fde5fbd4507f68a2eabc92fb449d9965_689 or fde5fbd4507f68a2eabc92fb449d9965_308 | -
rxn12846_c0: Gly-Phe aminopeptidase | H2O + Gly-Phe <=> Glycine + L-Phenylalanine | cytosol | 3.4.11.2 | fde5fbd4507f68a2eabc92fb449d9965_689 or fde5fbd4507f68a2eabc92fb449d9965_308 | -
rxn12641_c0: aminopeptidase | H2O + L-alanylglycine <=> Glycine + L-Alanine | cytosol | 3.4.13.18 | fde5fbd4507f68a2eabc92fb449d9965_689 or fde5fbd4507f68a2eabc92fb449d9965_308 | -
rxn12847_c0: Gly-Try aminopeptidase | H2O + Gly-Tyr <=> Glycine + L-Tyrosine | cytosol | 3.4.11.2 | fde5fbd4507f68a2eabc92fb449d9965_689 or fde5fbd4507f68a2eabc92fb449d9965_308 | -
rxn12646_c0: aminopeptidase | H2O + Gly-Gln <=> Glycine + L-Glutamine | cytosol | 3.4.13.18 | fde5fbd4507f68a2eabc92fb449d9965_689 or fde5fbd4507f68a2eabc92fb449d9965_308 | -
rxn12844_c0: Gly-Cys aminopeptidase | H2O + Gly-Cys <=> Glycine + L-Cysteine | cytosol | 3.4.11.2 | fde5fbd4507f68a2eabc92fb449d9965_689 or fde5fbd4507f68a2eabc92fb449d9965_308 | -
rxn12634_c0: methionyl aminopeptidase | H2O + gly-glu-L <=> L-Glutamate + Glycine | cytosol | - | fde5fbd4507f68a2eabc92fb449d9965_689 or fde5fbd4507f68a2eabc92fb449d9965_308 | -
rxn05296_c0: Protein synthesis (B. subtilis) | 0.493258 L-Glutamate + 27.0994 H2O + 34.842 ATP + 0.773571 Glycine + 0.505647 L-Alanine + 0.611733 L-Lysine + 0.280313 L-Aspartate + 0.365491 L-Arginine + 0.493258 L-Glutamine + 0.409629 L-Serine + 0.214494 L-Methionine + 0.102988 L-Tryptophan + 0.332968 L-Phenylalanine + 0.209848 L-Tyrosine + 0.107634 L-Cysteine + 0.656645 L-Leucine + 0.154869 L-Histidine + 0.304318 L-Proline + 0.280313 L-Asparagine + 0.581533 L-Valine + 0.353101 L-Threonine + 0.511068 L-Isoleucine => Protein + 34.842 ADP + 34.842 Phosphate + 34.842 H+ | cytosol | - | fde5fbd4507f68a2eabc92fb449d9965_1155 and fde5fbd4507f68a2eabc92fb449d9965_552 and fde5fbd4507f68a2eabc92fb449d9965_1052 and fde5fbd4507f68a2eabc92fb449d9965_534 and fde5fbd4507f68a2eabc92fb449d9965_842 and fde5fbd4507f68a2eabc92fb449d9965_1497 and fde5fbd4507f68a2eabc92fb449d9965_1081 and fde5fbd4507f68a2eabc92fb449d9965_1236 and fde5fbd4507f68a2eabc92fb449d9965_1435 and fde5fbd4507f68a2eabc92fb449d9965_949 and fde5fbd4507f68a2eabc92fb449d9965_299 and fde5fbd4507f68a2eabc92fb449d9965_1373 and fde5fbd4507f68a2eabc92fb449d9965_1281 and fde5fbd4507f68a2eabc92fb449d9965_822 and fde5fbd4507f68a2eabc92fb449d9965_1314 and fde5fbd4507f68a2eabc92fb449d9965_272 and fde5fbd4507f68a2eabc92fb449d9965_649 and fde5fbd4507f68a2eabc92fb449d9965_489 and fde5fbd4507f68a2eabc92fb449d9965_223 and fde5fbd4507f68a2eabc92fb449d9965_522 and fde5fbd4507f68a2eabc92fb449d9965_1354 and fde5fbd4507f68a2eabc92fb449d9965_762 and fde5fbd4507f68a2eabc92fb449d9965_1147 and fde5fbd4507f68a2eabc92fb449d9965_1154 and fde5fbd4507f68a2eabc92fb449d9965_988 and fde5fbd4507f68a2eabc92fb449d9965_711 and fde5fbd4507f68a2eabc92fb449d9965_400 and fde5fbd4507f68a2eabc92fb449d9965_448 and fde5fbd4507f68a2eabc92fb449d9965_437 and fde5fbd4507f68a2eabc92fb449d9965_630 and fde5fbd4507f68a2eabc92fb449d9965_1264 and fde5fbd4507f68a2eabc92fb449d9965_1430 and fde5fbd4507f68a2eabc92fb449d9965_1393 and fde5fbd4507f68a2eabc92fb449d9965_964 and fde5fbd4507f68a2eabc92fb449d9965_12 and fde5fbd4507f68a2eabc92fb449d9965_956 and fde5fbd4507f68a2eabc92fb449d9965_1020 and fde5fbd4507f68a2eabc92fb449d9965_831 and fde5fbd4507f68a2eabc92fb449d9965_1173 and fde5fbd4507f68a2eabc92fb449d9965_1279 and fde5fbd4507f68a2eabc92fb449d9965_553 and fde5fbd4507f68a2eabc92fb449d9965_1005 and fde5fbd4507f68a2eabc92fb449d9965_1280 and fde5fbd4507f68a2eabc92fb449d9965_1246 and fde5fbd4507f68a2eabc92fb449d9965_200 and fde5fbd4507f68a2eabc92fb449d9965_901 and fde5fbd4507f68a2eabc92fb449d9965_712 and fde5fbd4507f68a2eabc92fb449d9965_379 and fde5fbd4507f68a2eabc92fb449d9965_1197 and fde5fbd4507f68a2eabc92fb449d9965_726 and fde5fbd4507f68a2eabc92fb449d9965_111 and fde5fbd4507f68a2eabc92fb449d9965_113 and fde5fbd4507f68a2eabc92fb449d9965_968 and fde5fbd4507f68a2eabc92fb449d9965_519 and fde5fbd4507f68a2eabc92fb449d9965_1245 and fde5fbd4507f68a2eabc92fb449d9965_343 and fde5fbd4507f68a2eabc92fb449d9965_885 and fde5fbd4507f68a2eabc92fb449d9965_266 and fde5fbd4507f68a2eabc92fb449d9965_971 and fde5fbd4507f68a2eabc92fb449d9965_671 and fde5fbd4507f68a2eabc92fb449d9965_922 and fde5fbd4507f68a2eabc92fb449d9965_902 and fde5fbd4507f68a2eabc92fb449d9965_399 | -
rxn12640_c0: methionyl aminopeptidase | H2O + ala-L-glu-L <=> L-Glutamate + L-Alanine | cytosol | - | fde5fbd4507f68a2eabc92fb449d9965_689 or fde5fbd4507f68a2eabc92fb449d9965_308 | -
rxn11258_c0: para-aminobenzoate synthetase component II | ABEE + Pyruvate + L-Glutamate + H+ => L-Glutamine + Chorismate | cytosol | - | - | -
rxn12639_c0: aminopeptidase | H2O + Ala-Gln <=> L-Alanine + L-Glutamine | cytosol | 3.4.13.18 | fde5fbd4507f68a2eabc92fb449d9965_308 | -
rxn12644_c0: methionyl aminopeptidase | H2O + ala-L-Thr-L <=> L-Alanine + L-Threonine | cytosol | - | fde5fbd4507f68a2eabc92fb449d9965_689 or fde5fbd4507f68a2eabc92fb449d9965_308 | -
rxn12633_c0: aminopeptidase | H2O + ala-L-asp-L <=> L-Alanine + L-Aspartate | cytosol | 3.4.13.18 | fde5fbd4507f68a2eabc92fb449d9965_689 or fde5fbd4507f68a2eabc92fb449d9965_308 | -
rxn12642_c0: aminopeptidase | H2O + Ala-His <=> L-Alanine + L-Histidine | cytosol | 3.4.13.18 | fde5fbd4507f68a2eabc92fb449d9965_689 or fde5fbd4507f68a2eabc92fb449d9965_308 | -
rxn12636_c0: methionyl aminopeptidase | H2O + H+ + met-L-ala-L <=> L-Alanine + L-Methionine | cytosol | - | fde5fbd4507f68a2eabc92fb449d9965_689 or fde5fbd4507f68a2eabc92fb449d9965_308 | -
rxn07439_c0: L-methionine:thioredoxin-disulfide S-oxidoreductase [L-methionine (R)-S-oxide-forming] | H2O + L-Methionine + trdox <=> trdrd + L-Methionine (R)-S-oxide | cytosol | 1.8.4.14 | fde5fbd4507f68a2eabc92fb449d9965_1172 | -
rxn05733_c0: O3-acetyl-L-serine:thiosulfate 2-amino-2-carboxyethyltransferase (reducing, L-cysteine-forming) | H2S2O3 + O-Acetyl-L-serine + trdrd => Acetate + H+ + Sulfite + L-Cysteine + trdox | cytosol | 2.5.1.47, 2.5.1.49 | fde5fbd4507f68a2eabc92fb449d9965_436 | -
rxn13143_c0: Threonine dehydrogenase | NADH + Acetate + Glycine + 2 H+ => H2O + NAD + L-Threonine | cytosol | - | - | -
rxn07438_c0: peptide-methionine:thioredoxin-disulfide S-oxidoreductase | H2O + trdox + Peptide-L-methionine <=> trdrd + Peptide-L-methionine (R)-S-oxide | cytosol | 1.8.4.12 | fde5fbd4507f68a2eabc92fb449d9965_737 | -
rxn12635_c0: aminopeptidase | H2O + Gly-Met <=> Glycine + L-Methionine | cytosol | 3.4.13.18 | fde5fbd4507f68a2eabc92fb449d9965_689 or fde5fbd4507f68a2eabc92fb449d9965_308 | -
rxn12845_c0: Gly-Leu aminopeptidase | H2O + Gly-Leu <=> Glycine + L-Leucine | cytosol | 3.4.11.2 | fde5fbd4507f68a2eabc92fb449d9965_689 or fde5fbd4507f68a2eabc92fb449d9965_308 | -
rxn12645_c0: methionyl aminopeptidase | H2O + gly-asn-L <=> Glycine + L-Asparagine | cytosol | - | fde5fbd4507f68a2eabc92fb449d9965_689 or fde5fbd4507f68a2eabc92fb449d9965_308 | -
rxn09487_c0: D1-pyrroline-5-carboxylate dehydrogenase, mitochondrial | NADPH + L-Glutamate + 2 H+ => H2O + NADP + L-Glutamate5-semialdehyde | cytosol | - | - | -
rxn08084_c0: 1-tetradecanoyl-sn-glycerol 3-phosphate O-acyltransferase (n-C14:0) | H+ + Myristoyl-ACP + 1-tetradecanoyl-sn-glycerol 3-phosphate => ACP + 1,2-ditetradecanoyl-sn-glycerol 3-phosphate | cytosol | 2.3.1.51 | fde5fbd4507f68a2eabc92fb449d9965_476 | -
rxn08307_c0: CDP-diacylglycerol synthetase (n-C14:0) | CTP + 1,2-ditetradecanoyl-sn-glycerol 3-phosphate => PPi + H+ + CDP-1,2-ditetradecanoylglycerol | cytosol | 2.7.7.41 | fde5fbd4507f68a2eabc92fb449d9965_696 | -
rxn09109_c0: Phosphatidylglycerol synthase (n-C14:0) | Glycerol-3-phosphate + CDP-1,2-ditetradecanoylglycerol <=> CMP + Phosphatidylglycerophosphate ditetradecanoyl | cytosol | 2.7.8.5 | fde5fbd4507f68a2eabc92fb449d9965_557 | -
rxn10225_c0: isohexadecanoyl-phosphatidate cytidylyltransferase | CTP + 1,2-diisohexadecanoyl-sn-glycerol 3-phosphate => PPi + H+ + CDP-1,2-diisohexadecanoylglycerol | cytosol | 2.7.7.41 | fde5fbd4507f68a2eabc92fb449d9965_696 | -
rxn10264_c0: isohexadecanoyl-CDPdiacylglycerol:sn-glycerol-3-phosphate 3-phosphatidyltransferase | Glycerol-3-phosphate + CDP-1,2-diisohexadecanoylglycerol <=> CMP + Diisohexadecanoylphosphatidylglycerophosphate | cytosol | 2.7.8.5 | fde5fbd4507f68a2eabc92fb449d9965_557 | -
rxn00816_c0: Lactose galactohydrolase | H2O + LACT <=> D-Glucose + Galactose | cytosol | 3.2.1.108, 3.2.1.23 | fde5fbd4507f68a2eabc92fb449d9965_190 | -
rxn08129_c0: Amylomaltase (maltohexaose) | Maltose + Maltohexaose <=> D-Glucose + Maltoheptaose | cytosol | 2.4.1.25 | fde5fbd4507f68a2eabc92fb449d9965_1079 | -
rxn08308_c0: CDP-diacylglycerol synthetase (n-C14:1) | CTP + 1,2-ditetradec-7-enoyl-sn-glycerol 3-phosphate => PPi + H+ + CDP-1,2-ditetradec-7-enoylglycerol | cytosol | 2.7.7.41 | fde5fbd4507f68a2eabc92fb449d9965_696 | -
rxn09110_c0: Phosphatidylglycerol synthase (n-C14:1) | Glycerol-3-phosphate + CDP-1,2-ditetradec-7-enoylglycerol <=> CMP + Phosphatidylglycerophosphate ditetradec-7-enoyl | cytosol | 2.7.8.5 | fde5fbd4507f68a2eabc92fb449d9965_557 | -
rxn05386_c0: 5-methyl-3-hydroxy-hexanoyl-ACP hydro-lyase | 5-methyl-3-hydroxy-hexanoyl-ACP <=> H2O + 5-methyl-trans-hex-2-enoyl-ACP | cytosol | 4.2.1.0 | fde5fbd4507f68a2eabc92fb449d9965_1034 | -
rxn05390_c0: 7-methyl-3-hydroxy-octanoyl-ACP hydro-lyase | 7-methyl-3-hydroxy-octanoyl-ACP <=> H2O + 7-methyl-trans-oct-2-enoyl-ACP | cytosol | 4.2.1.0 | fde5fbd4507f68a2eabc92fb449d9965_1034 | -
rxn10060_c0: NAD kinase (dTTP) | NAD + TTP => NADP + H+ + dTDP | cytosol | 2.7.1.23 | fde5fbd4507f68a2eabc92fb449d9965_1254 | -
rxn12638_c0: methionyl aminopeptidase | H2O + gly-pro-L => Glycine + L-Proline | cytosol | - | fde5fbd4507f68a2eabc92fb449d9965_689 or fde5fbd4507f68a2eabc92fb449d9965_308 | -
rxn05248_c0: FACOAL150(anteiso) | ATP + CoA + fa4 => PPi + AMP + fa4coa | cytosol | 6.2.1.3 | fde5fbd4507f68a2eabc92fb449d9965_994 | -
rxn10222_c0: isotetradecanoyl-phosphatidate cytidylyltransferase | CTP + 1,2-diisotetradecanoyl-sn-glycerol 3-phosphate => PPi + H+ + CDP-1,2-diisotetradecanoylglycerol | cytosol | 2.7.7.41 | fde5fbd4507f68a2eabc92fb449d9965_696 | -
rxn10261_c0: isotetradecanoyl-CDPdiacylglycerol:sn-glycerol-3-phosphate 3-phosphatidyltransferase | Glycerol-3-phosphate + CDP-1,2-diisotetradecanoylglycerol <=> CMP + Diisotetradecanoylphosphatidylglycerophosphate | cytosol | 2.7.8.5 | fde5fbd4507f68a2eabc92fb449d9965_557 | -
rxn08792_c0: lactate oxidation | L-Lactate + Ubiquinone-8 => Pyruvate + Ubiquinol-8 | cytosol | 1.1.2.3 | fde5fbd4507f68a2eabc92fb449d9965_563 | -
rxn00460_c0: UTP:pyruvate 2-O-phosphotransferase | Pyruvate + UTP => UDP + Phosphoenolpyruvate + H+ | cytosol | 2.7.1.40 | fde5fbd4507f68a2eabc92fb449d9965_1501 | -
rxn00411_c0: CTP:pyruvate 2-O-phosphotransferase | Pyruvate + CTP => Phosphoenolpyruvate + H+ + CDP | cytosol | 2.7.1.40 | fde5fbd4507f68a2eabc92fb449d9965_1501 | -
rxn02185_c0: 2-Acetolactate pyruvate-lyase (carboxylating) | Pyruvate + 2-Hydroxyethyl-ThPP => TPP + ALCTT | cytosol | 2.2.1.6 | - | -
rxn03406_c0: Undecaprenyl-diphospho-N-acetylmuramoyl-(N-acetylglucosamine)- | ATP + NH3 + Undecaprenyl-diphospho-N-acetylmuramoyl-(N-acetylglucosamine)-L-alanyl-D-glutamyl-L-lysyl-D-alanyl-D-alanine => ADP + Phosphate + H+ + Undecaprenyl-diphospho-N-acetylmuramoyl-(N-acetylglucosamine)-L-alanyl-D-glutaminyl-L-lysyl-D-alanyl-D-alanine | cytosol | 6.3.1.2 | fde5fbd4507f68a2eabc92fb449d9965_334 | -
rxn05398_c0: 11-methyl-3-hydroxy-dodecanoyl-ACP hydro-lyase | 11-methyl-3-hydroxy-dodecanoyl-ACP <=> H2O + 11-methyl-trans-dodec-2-enoyl-ACP | cytosol | 4.2.1.0 | fde5fbd4507f68a2eabc92fb449d9965_1034 | -
rxn07976_c0: 3-hydroxyacyl-[acyl-carrier-protein] dehydratase (n-C12:1) | (R)-3-hydroxy-cis-dodec-5-enoyl-[acyl-carrier protein] <=> H2O + trans-3-cis-5-dodecenoyl-[acyl-carrier protein] | cytosol | 4.2.1.61 | fde5fbd4507f68a2eabc92fb449d9965_1034 | -
rxn08893_c0: murein D,D-carboxypeptidase (murein5p4p) (periplasm) | H2O + two linked disacharide pentapeptide and tetrapeptide murein units (uncrosslinked, middle of chain) <=> D-Alanine + two linked disacharide tetrapeptide murein units (uncrosslinked, middle of chain) | cytosol | 3.4.16.4 | fde5fbd4507f68a2eabc92fb449d9965_1053 | -
rxn09359_c0: UDP-N-acetylmuramoyl-L-alanyl-D-gamma-glutamyl-meso-2,6-diaminopimelate-D-alanine L,D-carboxypeptidase | H2O + UDP-N-acetylmuramoyl-L-alanyl-D-gamma-glutamyl-meso-2,6-diaminopimelate-D-alanine <=> D-Alanine + UDP-N-acetylmuramoyl-L-alanyl-D-gamma-glutamyl-meso-2-6-diaminopimelate | cytosol | - | fde5fbd4507f68a2eabc92fb449d9965_587 | -
rxn08890_c0: murein D,D-carboxypeptidase (murein5px4p) (periplasm) | H2O + two disacharide linked murein units, pentapeptide crosslinked tetrapeptide (A2pm->D-ala) (middle of chain) <=> D-Alanine + two disacharide linked murein units, tetrapeptide corsslinked tetrapeptide (A2pm->D-ala) (middle of chain) | cytosol | 3.4.16.4 | fde5fbd4507f68a2eabc92fb449d9965_1053 | -
rxn10191_c0: D-alanine-poly(phosphoribitol) ligase | 45 ATP + 45 D-Alanine + Prenol-45n teichoic acid => 45 PPi + 45 AMP + 90 H+ + Prenol-45n teichoic acid-alanine substituted | cytosol | 6.1.1.13 | - | -
rxn10318_c0: stearoyl-lipoteichoic acid synthesis (n=24), unlinked, D-alanine substituted | 24 ATP + 24 D-Alanine + Stearoyllipoteichoic acid (n=24), linked, unsubstituted => 24 PPi + 24 AMP + 48 H+ + Stearoyllipoteichoic acid (n=24), linked, D-alanine substituted | cytosol | - | - | -
rxn08895_c0: murein D,D-endopeptidase (murein4px4p) (periplasm) | H2O + two disacharide linked murein units, tetrapeptide corsslinked tetrapeptide (A2pm->D-ala) (middle of chain) <=> two linked disacharide tetrapeptide murein units (uncrosslinked, middle of chain) | cytosol | - | fde5fbd4507f68a2eabc92fb449d9965_1053 | -
rxn08306_c0: CDP-diacylglycerol synthetase (n-C12:0) | CTP + 1,2-didodecanoyl-sn-glycerol 3-phosphate => PPi + H+ + CDP-1,2-didodecanoylglycerol | cytosol | 2.7.7.41 | fde5fbd4507f68a2eabc92fb449d9965_696 | -
rxn09108_c0: Phosphatidylglycerol synthase (n-C12:0) | Glycerol-3-phosphate + CDP-1,2-didodecanoylglycerol <=> CMP + Phosphatidylglycerophosphate didodecanoyl | cytosol | 2.7.8.5 | fde5fbd4507f68a2eabc92fb449d9965_557 | -
rxn05381_c0: 14-methyl-3-hydroxy-hexa-decanoyl-ACP hydro-lyase | 14-methyl-3-hydroxy-hexa-decanoyl-ACP <=> H2O + 14-methyl-trans-hexa-dec-2-enoyl-ACP | cytosol | 4.2.1.0 | fde5fbd4507f68a2eabc92fb449d9965_1034 | -
rxn05735_c0: aldehyde dehydrogenase (aminoacetaldehyde, NAD) | H2O + NAD + Aminoacetaldehyde => NADH + Glycine + 2 H+ | cytosol | - | fde5fbd4507f68a2eabc92fb449d9965_1132 | -
rxn12643_c0: aminopeptidase | H2O + Ala-Leu => L-Alanine + L-Leucine | cytosol | 3.4.13.18 | fde5fbd4507f68a2eabc92fb449d9965_689 or fde5fbd4507f68a2eabc92fb449d9965_308 | -
rxn05406_c0: 15-methyl-3-hydroxy-hexa-decanoyl-ACP hydro-lyase | 15-methyl-3-hydroxy-hexa-decanoyl-ACP <=> H2O + 15-methyl-trans-hexa-dec-2-enoyl-ACP | cytosol | 4.2.1.0 | fde5fbd4507f68a2eabc92fb449d9965_1034 | -
rxn05251_c0: FACOAL170(anteiso) | ATP + CoA + fa12 => PPi + AMP + fa12coa | cytosol | 6.2.1.3 | fde5fbd4507f68a2eabc92fb449d9965_994 | -
rxn03269_c0: dTDP-6-deoxy-L-mannose:NADP+ 4-oxidoreductase | NADP + GDP-L-rhamnose <=> NADPH + H+ + GDP-4-oxo-L-rhamnose | cytosol | 1.1.1.133 | fde5fbd4507f68a2eabc92fb449d9965_997 | -
rxn08310_c0: CDP-diacylglycerol synthetase (n-C16:1) | CTP + 1,2-dihexadec-9-enoyl-sn-glycerol 3-phosphate => PPi + H+ + CDP-1,2-dihexadec-9-enoylglycerol | cytosol | 2.7.7.41 | fde5fbd4507f68a2eabc92fb449d9965_696 | -
rxn09112_c0: Phosphatidylglycerol synthase (n-C16:1) | Glycerol-3-phosphate + CDP-1,2-dihexadec-9-enoylglycerol <=> CMP + Phosphatidylglycerophosphate dihexadec-9-enoyl | cytosol | 2.7.8.5 | fde5fbd4507f68a2eabc92fb449d9965_557 | -
rxn10224_c0: anteisopentadecanoyl-phosphatidate cytidylyltransferase | CTP + 1,2-dianteisopentadecanoyl-sn-glycerol 3-phosphate => PPi + H+ + CDP-1,2-dianteisopentadecanoylglycerol | cytosol | 2.7.7.41 | fde5fbd4507f68a2eabc92fb449d9965_696 | -
rxn10263_c0: anteisopentadecanoyl-CDPdiacylglycerol:sn-glycerol-3-phosphate 3-phosphatidyltransferase | Glycerol-3-phosphate + CDP-1,2-dianteisopentadecanoylglycerol <=> CMP + Dianteisopentadecanoylphosphatidylglycerophosphate | cytosol | 2.7.8.5 | fde5fbd4507f68a2eabc92fb449d9965_557 | -
rxn08073_c0: N-Acetyl-D-glucosamine(anhydrous)N-Acetylmuramyl-tripeptide amidase | H2O + N-Acetyl-D-glucosamine(anhydrous)N-Acetylmuramyl-tripeptide <=> L-alanine-D-glutamate-meso-2,6-diaminoheptanedioate + N-Acetyl-D-glucosamine(anhydrous)N-Acetylmuramic acid | cytosol | - | fde5fbd4507f68a2eabc92fb449d9965_1095 | -
rxn08123_c0: anhydrous-N-Acetylmuramyl-tripeptide amidase | H2O + 1,6-anhydrous-N-Acetylmuramyl-tripeptide <=> L-alanine-D-glutamate-meso-2,6-diaminoheptanedioate + 1,6-anhydrous-N-Acetylmuramate | cytosol | - | fde5fbd4507f68a2eabc92fb449d9965_1095 | -
rxn09358_c0: UDP-N-acetylmuramate:L-alanyl-gamma-D-glutamyl-meso-diaminopimelate ligase | ATP + UDP-MurNAc + L-alanine-D-glutamate-meso-2,6-diaminoheptanedioate => ADP + Phosphate + H+ + UDP-N-acetylmuramoyl-L-alanyl-D-gamma-glutamyl-meso-2-6-diaminopimelate | cytosol | - | - | -
rxn08136_c0: 1,6-anhydrous-N-Acetylmuramate kinase | H2O + ATP + 1,6-anhydrous-N-Acetylmuramate => ADP + MurNAc 6-phosphate | cytosol | - | fde5fbd4507f68a2eabc92fb449d9965_1522 | -
rxn08124_c0: anhydrous-N-Acetylmuramyl-tetrapeptide amidase | H2O + 1,6-anhydrous-N-Acetylmuramyl-tetrapeptide <=> L-alanine-D-glutamate-meso-2,6-diaminoheptanedioate-D-alanine + 1,6-anhydrous-N-Acetylmuramate | cytosol | - | fde5fbd4507f68a2eabc92fb449d9965_1095 | -
rxn08076_c0: N-Acetyl-D-glucosamine(anhydrous)N-Acetylmuramyl-tetrapeptide amidase | H2O + N-Acetyl-D-glucosamine(anhydrous)N-Acetylmuramyl-tetrapeptide <=> L-alanine-D-glutamate-meso-2,6-diaminoheptanedioate-D-alanine + N-Acetyl-D-glucosamine(anhydrous)N-Acetylmuramic acid | cytosol | - | fde5fbd4507f68a2eabc92fb449d9965_1095 | -
rxn00066_c0: NADH:hydrogen-peroxide oxidoreductase | NADH + H2O2 + H+ => 2 H2O + NAD | cytosol | 1.11.1.1 | fde5fbd4507f68a2eabc92fb449d9965_91 | -
rxn08380_c0: 1-Deoxy-D-xylulose kinase | ATP + 1-Deoxy-D-xylulose => ADP + H+ + 1-deoxy-D-xylulose5-phosphate | cytosol | 2.7.1.- | fde5fbd4507f68a2eabc92fb449d9965_781 | -
rxn08089_c0: 1-octadec-7-enoyl-sn-glycerol 3-phosphate O-acyltransferase (n-C18:1) | Octadecenoyl-ACP + 1-octadec-11-enoyl-sn-glycerol 3-phosphate => ACP + 1,2-dioctadec-11-enoyl-sn-glycerol 3-phosphate | cytosol | 2.3.1.51 | fde5fbd4507f68a2eabc92fb449d9965_476 | -
rxn08312_c0: CDP-diacylglycerol synthetase (n-C18:1) | CTP + 1,2-dioctadec-11-enoyl-sn-glycerol 3-phosphate => PPi + H+ + CDP-1,2-dioctadec-11-enoylglycerol | cytosol | 2.7.7.41 | fde5fbd4507f68a2eabc92fb449d9965_696 | -
rxn09114_c0: Phosphatidylglycerol synthase (n-C18:1) | Glycerol-3-phosphate + CDP-1,2-dioctadec-11-enoylglycerol <=> CMP + Phosphatidylglycerophosphate dioctadec-11-enoyl | cytosol | 2.7.8.5 | fde5fbd4507f68a2eabc92fb449d9965_557 | -
rxn10221_c0: anteisoheptadecanoyl-phosphatidate cytidylyltransferase | CTP + 1,2-dianteisoheptadecanoyl-sn-glycerol 3-phosphate => PPi + H+ + CDP-1,2-dianteisoheptadecanoylglycerol | cytosol | 2.7.7.41 | fde5fbd4507f68a2eabc92fb449d9965_696 | -
rxn10260_c0: anteisoheptadecanoyl-CDPdiacylglycerol:sn-glycerol-3-phosphate 3-phosphatidyltransferase | Glycerol-3-phosphate + CDP-1,2-dianteisoheptadecanoylglycerol <=> CMP + Dianteisoheptadecanoylphosphatidylglycerophosphate | cytosol | 2.7.8.5 | fde5fbd4507f68a2eabc92fb449d9965_557 | -